Arginine biosynthesis - Escherichia coli O157:H7 Sakai (EHEC)
KEGG pathway ecs00220
Organism: Escherichia coli O157:H7 Sakai (EHEC) (Prokaryotes > Bacteria > Enterobacteria > Escherichia)
Derived from the reference map by orthology, which does not show that the pathway is active here.
Class: Metabolism > Amino acid metabolism

Ornithine biosynthesis, glutamate => ornithine (module M00028, complete in this genome)
Step 1: L-Glutamate => N-Acetyl-L-glutamate. Acetyl-CoA + L-Glutamate <=> CoA + N-Acetyl-L-glutamate (R00259, EC 2.3.1.1). Catalysed by amino-acid N-acetyltransferase: argA (ECs_3675).
Step 2: N-Acetyl-L-glutamate => N-Acetyl-L-glutamate 5-phosphate. ATP + N-Acetyl-L-glutamate <=> ADP + N-Acetyl-L-glutamate 5-phosphate (R02649, EC 2.7.2.8). Catalysed by acetylglutamate kinase: argB (ECs_4888).
Step 3: N-Acetyl-L-glutamate 5-phosphate => N-Acetyl-L-glutamate 5-semialdehyde. N-Acetyl-L-glutamate 5-semialdehyde + Orthophosphate + NADP+ <=> N-Acetyl-L-glutamate 5-phosphate + NADPH + H+ (R03443, EC 1.2.1.38). Catalysed by N-acetyl-gamma-glutamyl-phosphate reductase: argC (ECs_4887).
Step 4: N-Acetyl-L-glutamate 5-semialdehyde => N-Acetylornithine. N-Acetylornithine + 2-Oxoglutarate <=> N-Acetyl-L-glutamate 5-semialdehyde + L-Glutamate (R02283, EC 2.6.1.11). Catalysed by acetylornithine/N-succinyldiaminopimelate aminotransferase: argD (ECs_4210).
Step 5: N-Acetylornithine => L-Ornithine. N-Acetylornithine + H2O <=> Acetate + L-Ornithine (R00669, EC 3.5.1.16). Catalysed by acetylornithine deacetylase: argE (ECs_4886).

Arginine biosynthesis, ornithine => arginine (module M00844, complete in this genome)
Step 1: Carbamoyl phosphate + L-Ornithine => L-Citrulline. Carbamoyl phosphate + L-Ornithine <=> Orthophosphate + L-Citrulline (R01398, EC 2.1.3.3). Catalysed by ornithine carbamoyltransferase: argI (ECs_5231).
Step 2: L-Citrulline + L-Aspartate => N-(L-Arginino)succinate. ATP + L-Citrulline + L-Aspartate <=> AMP + Diphosphate + N-(L-Arginino)succinate (R01954, EC 6.3.4.5). Catalysed by argininosuccinate synthase: argG (ECs_4052).
Step 3: N-(L-Arginino)succinate => L-Arginine + Fumarate. N-(L-Arginino)succinate <=> Fumarate + L-Arginine (R01086, EC 4.3.2.1). Catalysed by argininosuccinate lyase: argH (ECs_4889).

Ornithine-ammonia cycle (module M00978, partly present)
Step 1: Ammonia => L-Glutamine. ATP + L-Glutamate + Ammonia <=> ADP + Orthophosphate + L-Glutamine (R00253, EC 6.3.1.2). Catalysed by glutamine synthetase: glnA (ECs_4792).
Step 2: L-Glutamine => Carbamoyl phosphate. 2 ATP + L-Glutamine + HCO3- + H2O <=> 2 ADP + Orthophosphate + L-Glutamate + Carbamoyl phosphate (R00575, EC 6.3.5.5). Catalysed by carbamoyl-phosphate synthase large subunit: carB (ECs_0036); carbamoyl-phosphate synthase small subunit: carA (ECs_0035).
Step 3: Carbamoyl phosphate => L-Citrulline. Reaction R01398 (argI), as in step 1 of module M00844.
Step 4: L-Citrulline => N-(L-Arginino)succinate. Reaction R01954 (argG), as in step 2 of module M00844.
Step 5: N-(L-Arginino)succinate => L-Arginine. Reaction R01086 (argH), as in step 3 of module M00844.
Step 6: L-Arginine => CO2 + Ammonia. Reaction R13308. No gene is listed for this step.

Further reactions
  N-Acetyl-L-citrulline => L-Citrulline. N-Acetyl-L-citrulline + H2O <=> Acetate + L-Citrulline (R09107, EC 3.5.1.16). Catalysed by acetylornithine deacetylase: argE.
  Ammonia <=> Carbamoyl phosphate. ATP + Ammonia + HCO3- <=> ADP + Carbamoyl phosphate + H2O (R00150, EC 2.7.2.2). Catalysed by carbamate kinase: yahI (ECs_0372), ybcF (ECs_0583), yqeA (ECs_3747).
  L-Glutamate <=> Ammonia. L-Glutamate + NADP+ + H2O <=> 2-Oxoglutarate + Ammonia + NADPH + H+ (R00248, EC 1.4.1.4). Catalysed by glutamate dehydrogenase (NADP+): gdhA (ECs_2467).
  L-Glutamine => Ammonia. L-Glutamine + H2O <=> L-Glutamate + Ammonia (R00256, EC 3.5.1.2, 6.3.5.5). Catalysed by glutaminase: glsA (ECs_0538), glsB (ECs_2131); carbamoyl-phosphate synthase large subunit: carB; carbamoyl-phosphate synthase small subunit: carA.
  Urea => Ammonia + HCO3-. Urea + 2 H2O <=> HCO3- + 2 Ammonia (R13420, EC 3.5.1.5). Catalysed by urease subunit alpha: ureC (ECs_1324); urease subunit beta: ureB (ECs_1323); urease subunit gamma: ureA (ECs_1322).
  2-Oxoglutarate => L-Glutamate. L-Alanine + 2-Oxoglutarate <=> Pyruvate + L-Glutamate (R00258, EC 2.6.1.2). Catalysed by alanine-synthesizing transaminase: alaA (ECs_3174).
  2-Oxoglutarate => L-Glutamate. L-Aspartate + 2-Oxoglutarate <=> Oxaloacetate + L-Glutamate (R00355, EC 2.6.1.1). Catalysed by aspartate aminotransferase: aspC (ECs_1011).

Compounds on the reference map, across all species
CO2; Ammonia; L-Glutamate; 2-Oxoglutarate; L-Aspartate; L-Arginine; L-Glutamine; L-Ornithine; Urea; Fumarate; Carbamoyl phosphate; HCO3-; L-Citrulline; N-Acetylornithine; N-Acetyl-L-glutamate; Urea-1-carboxylate; N-Acetyl-L-glutamate 5-semialdehyde; N-(L-Arginino)succinate; N-Acetyl-L-glutamate 5-phosphate; N-Acetyl-L-citrulline; LysW-L-glutamate; LysW-L-glutamyl 5-phosphate; LysW-L-glutamate 5-semialdehyde; LysW-L-ornithine

Modules complete in this genome
  Ornithine biosynthesis, glutamate => ornithine (M00028)
  Arginine biosynthesis, ornithine => arginine (M00844)

Related pathways
  Citrate cycle (TCA cycle); Pyrimidine metabolism; Alanine, aspartate and glutamate metabolism; Arginine and proline metabolism; D-Amino acid metabolism; Nitrogen metabolism
